LactisFULLWOGlycolysis (SystemsBioinformatics/ecmtool): Nucleotides and nucleic acids
Organism: an organism or community that the file does not name
4 reactions and 6 genes.
The model file names no subsystems; reactions are grouped by the subsystem or pathway that their identifiers have in BiGG, VMH, KEGG or MetaCyc, so a group may be only a fragment of its pathway.

1. Deoxycytidine kinase, EC 2.7.1.74, 2.7.1.145, 2.7.1.213
   ATP + Deoxycytidine <=> ADP + DCMP + H+  (cytosol)
   Genes: LLMG_RS03940

2. Deoxyinosine kinase
   ATP + Deoxyinosine => ADP + DIMP  (cytosol)
   Genes: LLMG_RS02445 Closed in the default model.

3. Phosphoribosylformylglycinamidine synthase, EC 6.3.5.3
   ATP + N2-Formyl-N1-(5-phospho-D-ribosyl)glycinamide + L-Glutamine + H2O => ADP + 2-(Formamido)-N1-(5-phospho-D-ribosyl)acetamidine + L-Glutamate + 2 H+ + Phosphate  (cytosol)
   Genes: LLMG_RS04955 and LLMG_RS04960 and LLMG_RS04965

4. Phosphoribosylaminoimidazole synthetase, EC 6.3.3.1
   ATP + 2-(Formamido)-N1-(5-phospho-D-ribosyl)acetamidine => ADP + 5-amino-1-(5-phospho-D-ribosyl)imidazole + H+ + Phosphate  (cytosol)
   Genes: LLMG_RS05020